Galactitol and Galactonate Degradation (PW685172)

Organism: Campylobacter gracilis RM3268
Category: Metabolic
Propagated by homology from PW000820

Description:
Escherichia coli can solely use D-galactonate as a carbon and energy source. The initial step, after the transport of galactonic acid into the cell is the dehydration of D-galactonate to 2-dehydro-3-deoxy-D-galactonate by D-galactonate dehydratase. Subsequent phosphorylation by 2-dehydro-3-deoxygalactonate kinase and aldol cleavage by 2-oxo-3-deoxygalactonate 6-phosphate aldolase produces pyruvate and D-glyceraldehyde-3-phosphate, which enter central metabolism. Galactitol can also be utilized by E. coli K-12 as the sole source of carbon and energy. Each enters the cell via a specific phosphotransferase system, so the first intracellular species is D-galactitol-1-phosphate or D-galactitol-6-phosphate, which are identical. This sugar alcohol phosphate becomes the substrate for a dehydrogenase that oxidizes its 2-alcohol group to a keto group. Galactitol-1-phosphate is dehydrogenated to tagatose-6-phosphate which is then acted on by a kinase and an aldose and eventually is converted to glycolysis intermediates.